Organism: Homo sapiens

Associated metabolites
PA(20:5(5Z,8Z,11Z,14Z,16E)-OH(18)/18:3(9Z,12Z,15Z)); PA(20:5(5Z,8Z,11Z,14Z,16E)-OH(18)/18:4(6Z,9Z,12Z,15Z)); PA(20:5(5Z,8Z,11Z,14Z,16E)-OH(18)/19:0); PA(20:5(5Z,8Z,11Z,14Z,16E)-OH(18)/19:2(10Z,13Z)); PA(20:5(5Z,8Z,11Z,14Z,16E)-OH(18)/20:0); PA(20:5(5Z,8Z,11Z,14Z,16E)-OH(18)/20:1(11Z)); PA(20:5(5Z,8Z,11Z,14Z,16E)-OH(18)/20:2(11Z,14Z)); PA(20:5(5Z,8Z,11Z,14Z,16E)-OH(18)/20:3(5Z,8Z,11Z)); PA(20:5(5Z,8Z,11Z,14Z,16E)-OH(18)/20:3(8Z,11Z,14Z)); PA(20:5(5Z,8Z,11Z,14Z,16E)-OH(18)/20:4(5Z,8Z,11Z,14Z)); PA(20:5(5Z,8Z,11Z,14Z,16E)-OH(18)/20:4(8Z,11Z,14Z,17Z)); PA(20:5(5Z,8Z,11Z,14Z,16E)-OH(18)/20:5(5Z,8Z,11Z,14Z,17Z)); PA(20:5(5Z,8Z,11Z,14Z,16E)-OH(18)/21:0); PA(20:5(5Z,8Z,11Z,14Z,16E)-OH(18)/22:0); PA(20:5(5Z,8Z,11Z,14Z,16E)-OH(18)/22:1(13Z)); PA(20:5(5Z,8Z,11Z,14Z,16E)-OH(18)/22:2(13Z,16Z)); PA(20:5(5Z,8Z,11Z,14Z,16E)-OH(18)/22:4(7Z,10Z,13Z,16Z)); PA(20:5(5Z,8Z,11Z,14Z,16E)-OH(18)/22:5(4Z,7Z,10Z,13Z,16Z)); PA(20:5(5Z,8Z,11Z,14Z,16E)-OH(18)/22:5(7Z,10Z,13Z,16Z,19Z)); PA(20:5(5Z,8Z,11Z,14Z,16E)-OH(18)/22:6(4Z,7Z,10Z,13Z,16Z,19Z)); PA(20:5(5Z,8Z,11Z,14Z,16E)-OH(18)/24:0); PA(20:5(5Z,8Z,11Z,14Z,16E)-OH(18)/24:1(15Z)); PA(20:5(5Z,8Z,11Z,14Z,16E)-OH(18)/2:0); PA(20:5(5Z,8Z,11Z,14Z,16E)-OH(18)/8:0); PA(20:5(5Z,8Z,11Z,14Z,16E)-OH(18)/a-13:0); PA(20:5(5Z,8Z,11Z,14Z,16E)-OH(18)/a-15:0); PA(20:5(5Z,8Z,11Z,14Z,16E)-OH(18)/a-17:0); PA(20:5(5Z,8Z,11Z,14Z,16E)-OH(18)/a-21:0); PA(20:5(5Z,8Z,11Z,14Z,16E)-OH(18)/a-25:0); PA(20:5(5Z,8Z,11Z,14Z,16E)-OH(18)/i-12:0); PA(20:5(5Z,8Z,11Z,14Z,16E)-OH(18)/i-13:0); PA(20:5(5Z,8Z,11Z,14Z,16E)-OH(18)/i-14:0); PA(20:5(5Z,8Z,11Z,14Z,16E)-OH(18)/i-15:0); PA(20:5(5Z,8Z,11Z,14Z,16E)-OH(18)/i-16:0); PA(20:5(5Z,8Z,11Z,14Z,16E)-OH(18)/i-17:0); PA(20:5(5Z,8Z,11Z,14Z,16E)-OH(18)/i-18:0); PA(20:5(5Z,8Z,11Z,14Z,16E)-OH(18)/i-19:0); PA(20:5(5Z,8Z,11Z,14Z,16E)-OH(18)/i-20:0); PA(20:5(5Z,8Z,11Z,14Z,16E)-OH(18)/i-21:0); PA(20:5(5Z,8Z,11Z,14Z,16E)-OH(18)/i-22:0); PA(20:5(5Z,8Z,11Z,14Z,16E)-OH(18)/i-24:0); PA(20:5(5Z,8Z,11Z,14Z,16E)-OH(18)/P-16:0); PA(20:5(5Z,8Z,11Z,14Z,16E)-OH(18R)/10:0); PA(20:5(5Z,8Z,11Z,14Z,16E)-OH(18R)/12:0); PA(20:5(5Z,8Z,11Z,14Z,16E)-OH(18R)/13:0); PA(20:5(5Z,8Z,11Z,14Z,16E)-OH(18R)/14:0); PA(20:5(5Z,8Z,11Z,14Z,16E)-OH(18R)/14:1(9Z)); PA(20:5(5Z,8Z,11Z,14Z,16E)-OH(18R)/15:0); PA(20:5(5Z,8Z,11Z,14Z,16E)-OH(18R)/16:0); PA(20:5(5Z,8Z,11Z,14Z,16E)-OH(18R)/16:1(9Z)); PA(20:5(5Z,8Z,11Z,14Z,16E)-OH(18R)/17:0); PA(20:5(5Z,8Z,11Z,14Z,16E)-OH(18R)/18:0); PA(20:5(5Z,8Z,11Z,14Z,16E)-OH(18R)/18:1(11Z)); PA(20:5(5Z,8Z,11Z,14Z,16E)-OH(18R)/18:1(9Z)); PA(20:5(5Z,8Z,11Z,14Z,16E)-OH(18R)/18:2(9Z,11Z)); PA(20:5(5Z,8Z,11Z,14Z,16E)-OH(18R)/18:2(9Z,12Z)); PA(20:5(5Z,8Z,11Z,14Z,16E)-OH(18R)/18:3(6Z,9Z,12Z)); PA(20:5(5Z,8Z,11Z,14Z,16E)-OH(18R)/18:3(9Z,12Z,15Z)); PA(20:5(5Z,8Z,11Z,14Z,16E)-OH(18R)/18:4(6Z,9Z,12Z,15Z)); PA(20:5(5Z,8Z,11Z,14Z,16E)-OH(18R)/19:0); PA(20:5(5Z,8Z,11Z,14Z,16E)-OH(18R)/19:2(10Z,13Z)); PA(20:5(5Z,8Z,11Z,14Z,16E)-OH(18R)/20:0); PA(20:5(5Z,8Z,11Z,14Z,16E)-OH(18R)/20:1(11Z)); PA(20:5(5Z,8Z,11Z,14Z,16E)-OH(18R)/20:2(11Z,14Z)); PA(20:5(5Z,8Z,11Z,14Z,16E)-OH(18R)/20:3(5Z,8Z,11Z)); PA(20:5(5Z,8Z,11Z,14Z,16E)-OH(18R)/20:3(8Z,11Z,14Z)); PA(20:5(5Z,8Z,11Z,14Z,16E)-OH(18R)/20:4(5Z,8Z,11Z,14Z)); PA(20:5(5Z,8Z,11Z,14Z,16E)-OH(18R)/20:4(8Z,11Z,14Z,17Z)); PA(20:5(5Z,8Z,11Z,14Z,16E)-OH(18R)/20:5(5Z,8Z,11Z,14Z,17Z)); PA(20:5(5Z,8Z,11Z,14Z,16E)-OH(18R)/21:0); PA(20:5(5Z,8Z,11Z,14Z,16E)-OH(18R)/22:0); PA(20:5(5Z,8Z,11Z,14Z,16E)-OH(18R)/22:1(13Z)); PA(20:5(5Z,8Z,11Z,14Z,16E)-OH(18R)/22:2(13Z,16Z)); PA(20:5(5Z,8Z,11Z,14Z,16E)-OH(18R)/22:4(7Z,10Z,13Z,16Z)); PA(20:5(5Z,8Z,11Z,14Z,16E)-OH(18R)/22:5(4Z,7Z,10Z,13Z,16Z)); PA(20:5(5Z,8Z,11Z,14Z,16E)-OH(18R)/22:5(7Z,10Z,13Z,16Z,19Z)); PA(20:5(5Z,8Z,11Z,14Z,16E)-OH(18R)/22:6(4Z,7Z,10Z,13Z,16Z,19Z)); PA(20:5(5Z,8Z,11Z,14Z,16E)-OH(18R)/24:0); PA(20:5(5Z,8Z,11Z,14Z,16E)-OH(18R)/24:1(15Z)); PA(20:5(5Z,8Z,11Z,14Z,16E)-OH(18R)/2:0); PA(20:5(5Z,8Z,11Z,14Z,16E)-OH(18R)/8:0); PA(20:5(5Z,8Z,11Z,14Z,16E)-OH(18R)/a-13:0); PA(20:5(5Z,8Z,11Z,14Z,16E)-OH(18R)/a-15:0); PA(20:5(5Z,8Z,11Z,14Z,16E)-OH(18R)/a-17:0); PA(20:5(5Z,8Z,11Z,14Z,16E)-OH(18R)/a-21:0); PA(20:5(5Z,8Z,11Z,14Z,16E)-OH(18R)/a-25:0); PA(20:5(5Z,8Z,11Z,14Z,16E)-OH(18R)/i-12:0); PA(20:5(5Z,8Z,11Z,14Z,16E)-OH(18R)/i-13:0); PA(20:5(5Z,8Z,11Z,14Z,16E)-OH(18R)/i-14:0); PA(20:5(5Z,8Z,11Z,14Z,16E)-OH(18R)/i-15:0); PA(20:5(5Z,8Z,11Z,14Z,16E)-OH(18R)/i-16:0); PA(20:5(5Z,8Z,11Z,14Z,16E)-OH(18R)/i-17:0); PA(20:5(5Z,8Z,11Z,14Z,16E)-OH(18R)/i-18:0); PA(20:5(5Z,8Z,11Z,14Z,16E)-OH(18R)/i-19:0); PA(20:5(5Z,8Z,11Z,14Z,16E)-OH(18R)/i-20:0); PA(20:5(5Z,8Z,11Z,14Z,16E)-OH(18R)/i-21:0); PA(20:5(5Z,8Z,11Z,14Z,16E)-OH(18R)/i-22:0); PA(20:5(5Z,8Z,11Z,14Z,16E)-OH(18R)/i-24:0); PA(20:5(5Z,8Z,11Z,14Z,16E)-OH(18R)/P-16:0); PA(20:5(5Z,8Z,11Z,14Z,17Z)/14:0); PA(20:5(5Z,8Z,11Z,14Z,17Z)/14:1(9Z)); PA(20:5(5Z,8Z,11Z,14Z,17Z)/15:0); PA(20:5(5Z,8Z,11Z,14Z,17Z)/16:0); PA(20:5(5Z,8Z,11Z,14Z,17Z)/16:1(9Z)); PA(20:5(5Z,8Z,11Z,14Z,17Z)/18:0); PA(20:5(5Z,8Z,11Z,14Z,17Z)/18:1(11Z)); PA(20:5(5Z,8Z,11Z,14Z,17Z)/18:1(12Z)-2OH(9,10)); PA(20:5(5Z,8Z,11Z,14Z,17Z)/18:1(12Z)-O(9S,10R)); PA(20:5(5Z,8Z,11Z,14Z,17Z)/18:1(9Z)); PA(20:5(5Z,8Z,11Z,14Z,17Z)/18:1(9Z)-O(12,13)); PA(20:5(5Z,8Z,11Z,14Z,17Z)/18:2(10E,12Z)+=O(9)); PA(20:5(5Z,8Z,11Z,14Z,17Z)/18:2(9Z,11E)+=O(13)); PA(20:5(5Z,8Z,11Z,14Z,17Z)/18:2(9Z,12Z)); PA(20:5(5Z,8Z,11Z,14Z,17Z)/18:3(10,12,15)-OH(9)); PA(20:5(5Z,8Z,11Z,14Z,17Z)/18:3(6Z,9Z,12Z)); PA(20:5(5Z,8Z,11Z,14Z,17Z)/18:3(9,11,15)-OH(13)); PA(20:5(5Z,8Z,11Z,14Z,17Z)/18:3(9Z,12Z,15Z)); PA(20:5(5Z,8Z,11Z,14Z,17Z)/18:4(6Z,9Z,12Z,15Z)); PA(20:5(5Z,8Z,11Z,14Z,17Z)/20:0); PA(20:5(5Z,8Z,11Z,14Z,17Z)/20:1(11Z)); PA(20:5(5Z,8Z,11Z,14Z,17Z)/20:2(11Z,14Z)); PA(20:5(5Z,8Z,11Z,14Z,17Z)/20:3(5Z,11Z,14Z)-O(8,9)); PA(20:5(5Z,8Z,11Z,14Z,17Z)/20:3(5Z,8Z,11Z)); PA(20:5(5Z,8Z,11Z,14Z,17Z)/20:3(5Z,8Z,11Z)-O(14R,15S)); PA(20:5(5Z,8Z,11Z,14Z,17Z)/20:3(5Z,8Z,14Z)-O(11S,12R)); PA(20:5(5Z,8Z,11Z,14Z,17Z)/20:3(6,8,11)-OH(5)); PA(20:5(5Z,8Z,11Z,14Z,17Z)/20:3(8Z,11Z,14Z)); PA(20:5(5Z,8Z,11Z,14Z,17Z)/20:3(8Z,11Z,14Z)-2OH(5,6)); PA(20:5(5Z,8Z,11Z,14Z,17Z)/20:3(8Z,11Z,14Z)-O(5,6)); PA(20:5(5Z,8Z,11Z,14Z,17Z)/20:4(5E,8Z,12Z,14Z)-OH(11R)); PA(20:5(5Z,8Z,11Z,14Z,17Z)/20:4(5Z,7E,11Z,14Z)-OH(9)); PA(20:5(5Z,8Z,11Z,14Z,17Z)/20:4(5Z,8Z,10E,14Z)-OH(12S)); PA(20:5(5Z,8Z,11Z,14Z,17Z)/20:4(5Z,8Z,11Z,13E)+=O(15)); PA(20:5(5Z,8Z,11Z,14Z,17Z)/20:4(5Z,8Z,11Z,13E)-OH(15S)); PA(20:5(5Z,8Z,11Z,14Z,17Z)/20:4(5Z,8Z,11Z,14Z)); PA(20:5(5Z,8Z,11Z,14Z,17Z)/20:4(5Z,8Z,11Z,14Z)-OH(16R)); PA(20:5(5Z,8Z,11Z,14Z,17Z)/20:4(5Z,8Z,11Z,14Z)-OH(17)); PA(20:5(5Z,8Z,11Z,14Z,17Z)/20:4(5Z,8Z,11Z,14Z)-OH(18R)); PA(20:5(5Z,8Z,11Z,14Z,17Z)/20:4(5Z,8Z,11Z,14Z)-OH(19S)); PA(20:5(5Z,8Z,11Z,14Z,17Z)/20:4(5Z,8Z,11Z,14Z)-OH(20)); PA(20:5(5Z,8Z,11Z,14Z,17Z)/20:4(6E,8Z,11Z,13E)-2OH(5S,15S)); PA(20:5(5Z,8Z,11Z,14Z,17Z)/20:4(6E,8Z,11Z,14Z)+=O(5)); PA(20:5(5Z,8Z,11Z,14Z,17Z)/20:4(6E,8Z,11Z,14Z)-OH(5S)); PA(20:5(5Z,8Z,11Z,14Z,17Z)/20:4(6Z,8E,10E,14Z)-2OH(5S,12R)); PA(20:5(5Z,8Z,11Z,14Z,17Z)/20:4(7E,9E,11Z,13E)-3OH(5S,6R,15S)); PA(20:5(5Z,8Z,11Z,14Z,17Z)/20:4(8Z,11Z,14Z,17Z)); PA(20:5(5Z,8Z,11Z,14Z,17Z)/20:4(8Z,11Z,14Z,17Z)-2OH(5S,6R)); PA(20:5(5Z,8Z,11Z,14Z,17Z)/20:5(5Z,8Z,10E,14Z,17Z)-OH(12)); PA(20:5(5Z,8Z,11Z,14Z,17Z)/20:5(5Z,8Z,11Z,14Z,16E)-OH(18)); PA(20:5(5Z,8Z,11Z,14Z,17Z)/20:5(5Z,8Z,11Z,14Z,16E)-OH(18R)); PA(20:5(5Z,8Z,11Z,14Z,17Z)/20:5(5Z,8Z,11Z,14Z,17Z)); PA(20:5(5Z,8Z,11Z,14Z,17Z)/20:5(6E,8Z,11Z,14Z,17Z)-OH(5)); PA(20:5(5Z,8Z,11Z,14Z,17Z)/20:5(7Z,9Z,11E,13E,17Z)-3OH(5,6,15)); PA(20:5(5Z,8Z,11Z,14Z,17Z)/22:0); PA(20:5(5Z,8Z,11Z,14Z,17Z)/22:1(13Z)); PA(20:5(5Z,8Z,11Z,14Z,17Z)/22:2(13Z,16Z)); PA(20:5(5Z,8Z,11Z,14Z,17Z)/22:4(7Z,10Z,13Z,16Z)); PA(20:5(5Z,8Z,11Z,14Z,17Z)/22:5(4Z,7Z,10Z,13Z,16Z)); PA(20:5(5Z,8Z,11Z,14Z,17Z)/22:5(4Z,7Z,10Z,13Z,19Z)-O(16,17)); PA(20:5(5Z,8Z,11Z,14Z,17Z)/22:5(7Z,10Z,13Z,16Z,19Z)); PA(20:5(5Z,8Z,11Z,14Z,17Z)/22:6(4Z,7Z,10Z,12E,16Z,19Z)-OH(14)); PA(20:5(5Z,8Z,11Z,14Z,17Z)/22:6(4Z,7Z,10Z,13E,15E,19Z)-OH(17)); PA(20:5(5Z,8Z,11Z,14Z,17Z)/22:6(4Z,7Z,10Z,13Z,16Z,19Z)); PA(20:5(5Z,8Z,11Z,14Z,17Z)/22:6(4Z,7Z,11E,13Z,15E,19Z)-2OH(10S,17)); PA(20:5(5Z,8Z,11Z,14Z,17Z)/22:6(4Z,8Z,10Z,13Z,16Z,19Z)-OH(7)); PA(20:5(5Z,8Z,11Z,14Z,17Z)/22:6(5Z,7Z,10Z,13Z,16Z,19Z)-OH(4)); PA(20:5(5Z,8Z,11Z,14Z,17Z)/22:6(5Z,8E,10Z,13Z,15E,19Z)-2OH(7S, 17S)); PA(20:5(5Z,8Z,11Z,14Z,17Z)/24:0); PA(20:5(5Z,8Z,11Z,14Z,17Z)/24:1(15Z)); PA(20:5(5Z,8Z,11Z,14Z,17Z)/5-iso PGF2VI); PA(20:5(5Z,8Z,11Z,14Z,17Z)/6 keto-PGF1alpha); PA(20:5(5Z,8Z,11Z,14Z,17Z)/LTE4); PA(20:5(5Z,8Z,11Z,14Z,17Z)/PGD1); PA(20:5(5Z,8Z,11Z,14Z,17Z)/PGD2); PA(20:5(5Z,8Z,11Z,14Z,17Z)/PGE1); PA(20:5(5Z,8Z,11Z,14Z,17Z)/PGE2); PA(20:5(5Z,8Z,11Z,14Z,17Z)/PGF1alpha); PA(20:5(5Z,8Z,11Z,14Z,17Z)/PGF2alpha); PA(20:5(5Z,8Z,11Z,14Z,17Z)/PGJ2); PA(20:5(5Z,8Z,11Z,14Z,17Z)/TXB2); PA(20:5(6E,8Z,11Z,14Z,17Z)-OH(5)/10:0); PA(20:5(6E,8Z,11Z,14Z,17Z)-OH(5)/12:0); PA(20:5(6E,8Z,11Z,14Z,17Z)-OH(5)/13:0); PA(20:5(6E,8Z,11Z,14Z,17Z)-OH(5)/14:0); PA(20:5(6E,8Z,11Z,14Z,17Z)-OH(5)/14:1(9Z)); PA(20:5(6E,8Z,11Z,14Z,17Z)-OH(5)/15:0); PA(20:5(6E,8Z,11Z,14Z,17Z)-OH(5)/16:0); PA(20:5(6E,8Z,11Z,14Z,17Z)-OH(5)/16:1(9Z)); PA(20:5(6E,8Z,11Z,14Z,17Z)-OH(5)/17:0); PA(20:5(6E,8Z,11Z,14Z,17Z)-OH(5)/18:0); PA(20:5(6E,8Z,11Z,14Z,17Z)-OH(5)/18:1(11Z)); PA(20:5(6E,8Z,11Z,14Z,17Z)-OH(5)/18:1(9Z)); PA(20:5(6E,8Z,11Z,14Z,17Z)-OH(5)/18:2(9Z,11Z)); PA(20:5(6E,8Z,11Z,14Z,17Z)-OH(5)/18:2(9Z,12Z)); PA(20:5(6E,8Z,11Z,14Z,17Z)-OH(5)/18:3(6Z,9Z,12Z)); PA(20:5(6E,8Z,11Z,14Z,17Z)-OH(5)/18:3(9Z,12Z,15Z)); PA(20:5(6E,8Z,11Z,14Z,17Z)-OH(5)/18:4(6Z,9Z,12Z,15Z)); PA(20:5(6E,8Z,11Z,14Z,17Z)-OH(5)/19:0); PA(20:5(6E,8Z,11Z,14Z,17Z)-OH(5)/19:2(10Z,13Z)); PA(20:5(6E,8Z,11Z,14Z,17Z)-OH(5)/20:0); PA(20:5(6E,8Z,11Z,14Z,17Z)-OH(5)/20:1(11Z)); PA(20:5(6E,8Z,11Z,14Z,17Z)-OH(5)/20:2(11Z,14Z)); PA(20:5(6E,8Z,11Z,14Z,17Z)-OH(5)/20:3(5Z,8Z,11Z)); PA(20:5(6E,8Z,11Z,14Z,17Z)-OH(5)/20:3(8Z,11Z,14Z)); PA(20:5(6E,8Z,11Z,14Z,17Z)-OH(5)/20:4(5Z,8Z,11Z,14Z)); PA(20:5(6E,8Z,11Z,14Z,17Z)-OH(5)/20:4(8Z,11Z,14Z,17Z)); PA(20:5(6E,8Z,11Z,14Z,17Z)-OH(5)/20:5(5Z,8Z,11Z,14Z,17Z)); PA(20:5(6E,8Z,11Z,14Z,17Z)-OH(5)/21:0); PA(20:5(6E,8Z,11Z,14Z,17Z)-OH(5)/22:0); PA(20:5(6E,8Z,11Z,14Z,17Z)-OH(5)/22:1(13Z)); PA(20:5(6E,8Z,11Z,14Z,17Z)-OH(5)/22:2(13Z,16Z)); PA(20:5(6E,8Z,11Z,14Z,17Z)-OH(5)/22:4(7Z,10Z,13Z,16Z)); PA(20:5(6E,8Z,11Z,14Z,17Z)-OH(5)/22:5(4Z,7Z,10Z,13Z,16Z)); PA(20:5(6E,8Z,11Z,14Z,17Z)-OH(5)/22:5(7Z,10Z,13Z,16Z,19Z)); PA(20:5(6E,8Z,11Z,14Z,17Z)-OH(5)/22:6(4Z,7Z,10Z,13Z,16Z,19Z)); PA(20:5(6E,8Z,11Z,14Z,17Z)-OH(5)/24:0); PA(20:5(6E,8Z,11Z,14Z,17Z)-OH(5)/24:1(15Z)); PA(20:5(6E,8Z,11Z,14Z,17Z)-OH(5)/2:0); PA(20:5(6E,8Z,11Z,14Z,17Z)-OH(5)/8:0); PA(20:5(6E,8Z,11Z,14Z,17Z)-OH(5)/a-13:0); PA(20:5(6E,8Z,11Z,14Z,17Z)-OH(5)/a-15:0); PA(20:5(6E,8Z,11Z,14Z,17Z)-OH(5)/a-17:0); PA(20:5(6E,8Z,11Z,14Z,17Z)-OH(5)/a-21:0); PA(20:5(6E,8Z,11Z,14Z,17Z)-OH(5)/a-25:0); PA(20:5(6E,8Z,11Z,14Z,17Z)-OH(5)/i-12:0); PA(20:5(6E,8Z,11Z,14Z,17Z)-OH(5)/i-13:0); PA(20:5(6E,8Z,11Z,14Z,17Z)-OH(5)/i-14:0); PA(20:5(6E,8Z,11Z,14Z,17Z)-OH(5)/i-15:0); PA(20:5(6E,8Z,11Z,14Z,17Z)-OH(5)/i-16:0); PA(20:5(6E,8Z,11Z,14Z,17Z)-OH(5)/i-17:0); PA(20:5(6E,8Z,11Z,14Z,17Z)-OH(5)/i-18:0); PA(20:5(6E,8Z,11Z,14Z,17Z)-OH(5)/i-19:0); PA(20:5(6E,8Z,11Z,14Z,17Z)-OH(5)/i-20:0); PA(20:5(6E,8Z,11Z,14Z,17Z)-OH(5)/i-21:0); PA(20:5(6E,8Z,11Z,14Z,17Z)-OH(5)/i-22:0); PA(20:5(6E,8Z,11Z,14Z,17Z)-OH(5)/i-24:0); PA(20:5(6E,8Z,11Z,14Z,17Z)-OH(5)/P-16:0); PA(20:5(7Z,9Z,11E,13E,17Z)-3OH(5,6,15)/10:0); PA(20:5(7Z,9Z,11E,13E,17Z)-3OH(5,6,15)/12:0); PA(20:5(7Z,9Z,11E,13E,17Z)-3OH(5,6,15)/13:0); PA(20:5(7Z,9Z,11E,13E,17Z)-3OH(5,6,15)/14:0); PA(20:5(7Z,9Z,11E,13E,17Z)-3OH(5,6,15)/14:1(9Z)); PA(20:5(7Z,9Z,11E,13E,17Z)-3OH(5,6,15)/15:0); PA(20:5(7Z,9Z,11E,13E,17Z)-3OH(5,6,15)/16:0); PA(20:5(7Z,9Z,11E,13E,17Z)-3OH(5,6,15)/16:1(9Z)); PA(20:5(7Z,9Z,11E,13E,17Z)-3OH(5,6,15)/17:0); PA(20:5(7Z,9Z,11E,13E,17Z)-3OH(5,6,15)/18:0); PA(20:5(7Z,9Z,11E,13E,17Z)-3OH(5,6,15)/18:1(11Z)); PA(20:5(7Z,9Z,11E,13E,17Z)-3OH(5,6,15)/18:1(9Z)); PA(20:5(7Z,9Z,11E,13E,17Z)-3OH(5,6,15)/18:2(9Z,11Z)); PA(20:5(7Z,9Z,11E,13E,17Z)-3OH(5,6,15)/18:2(9Z,12Z)); PA(20:5(7Z,9Z,11E,13E,17Z)-3OH(5,6,15)/18:3(6Z,9Z,12Z)); PA(20:5(7Z,9Z,11E,13E,17Z)-3OH(5,6,15)/18:3(9Z,12Z,15Z)); PA(20:5(7Z,9Z,11E,13E,17Z)-3OH(5,6,15)/18:4(6Z,9Z,12Z,15Z)); PA(20:5(7Z,9Z,11E,13E,17Z)-3OH(5,6,15)/19:0); PA(20:5(7Z,9Z,11E,13E,17Z)-3OH(5,6,15)/19:2(10Z,13Z)); PA(20:5(7Z,9Z,11E,13E,17Z)-3OH(5,6,15)/20:0); PA(20:5(7Z,9Z,11E,13E,17Z)-3OH(5,6,15)/20:1(11Z)); PA(20:5(7Z,9Z,11E,13E,17Z)-3OH(5,6,15)/20:2(11Z,14Z)); PA(20:5(7Z,9Z,11E,13E,17Z)-3OH(5,6,15)/20:3(5Z,8Z,11Z)); PA(20:5(7Z,9Z,11E,13E,17Z)-3OH(5,6,15)/20:3(8Z,11Z,14Z)); PA(20:5(7Z,9Z,11E,13E,17Z)-3OH(5,6,15)/20:4(5Z,8Z,11Z,14Z)); PA(20:5(7Z,9Z,11E,13E,17Z)-3OH(5,6,15)/20:4(8Z,11Z,14Z,17Z)); PA(20:5(7Z,9Z,11E,13E,17Z)-3OH(5,6,15)/20:5(5Z,8Z,11Z,14Z,17Z)); PA(20:5(7Z,9Z,11E,13E,17Z)-3OH(5,6,15)/21:0); PA(20:5(7Z,9Z,11E,13E,17Z)-3OH(5,6,15)/22:0); PA(20:5(7Z,9Z,11E,13E,17Z)-3OH(5,6,15)/22:1(13Z)); PA(20:5(7Z,9Z,11E,13E,17Z)-3OH(5,6,15)/22:2(13Z,16Z)); PA(20:5(7Z,9Z,11E,13E,17Z)-3OH(5,6,15)/22:4(7Z,10Z,13Z,16Z)); PA(20:5(7Z,9Z,11E,13E,17Z)-3OH(5,6,15)/22:5(4Z,7Z,10Z,13Z,16Z)); PA(20:5(7Z,9Z,11E,13E,17Z)-3OH(5,6,15)/22:5(7Z,10Z,13Z,16Z,19Z)); PA(20:5(7Z,9Z,11E,13E,17Z)-3OH(5,6,15)/22:6(4Z,7Z,10Z,13Z,16Z,19Z)); PA(20:5(7Z,9Z,11E,13E,17Z)-3OH(5,6,15)/24:0); PA(20:5(7Z,9Z,11E,13E,17Z)-3OH(5,6,15)/24:1(15Z)); PA(20:5(7Z,9Z,11E,13E,17Z)-3OH(5,6,15)/2:0); PA(20:5(7Z,9Z,11E,13E,17Z)-3OH(5,6,15)/8:0); PA(20:5(7Z,9Z,11E,13E,17Z)-3OH(5,6,15)/a-13:0); PA(20:5(7Z,9Z,11E,13E,17Z)-3OH(5,6,15)/a-15:0); PA(20:5(7Z,9Z,11E,13E,17Z)-3OH(5,6,15)/a-17:0); PA(20:5(7Z,9Z,11E,13E,17Z)-3OH(5,6,15)/a-21:0); PA(20:5(7Z,9Z,11E,13E,17Z)-3OH(5,6,15)/a-25:0); PA(20:5(7Z,9Z,11E,13E,17Z)-3OH(5,6,15)/i-12:0); PA(20:5(7Z,9Z,11E,13E,17Z)-3OH(5,6,15)/i-13:0); PA(20:5(7Z,9Z,11E,13E,17Z)-3OH(5,6,15)/i-14:0); PA(20:5(7Z,9Z,11E,13E,17Z)-3OH(5,6,15)/i-15:0); PA(20:5(7Z,9Z,11E,13E,17Z)-3OH(5,6,15)/i-16:0); PA(20:5(7Z,9Z,11E,13E,17Z)-3OH(5,6,15)/i-17:0); PA(20:5(7Z,9Z,11E,13E,17Z)-3OH(5,6,15)/i-18:0); PA(20:5(7Z,9Z,11E,13E,17Z)-3OH(5,6,15)/i-19:0); PA(20:5(7Z,9Z,11E,13E,17Z)-3OH(5,6,15)/i-20:0); PA(20:5(7Z,9Z,11E,13E,17Z)-3OH(5,6,15)/i-21:0); PA(20:5(7Z,9Z,11E,13E,17Z)-3OH(5,6,15)/i-22:0); PA(20:5(7Z,9Z,11E,13E,17Z)-3OH(5,6,15)/i-24:0); PA(20:5(7Z,9Z,11E,13E,17Z)-3OH(5,6,15)/P-16:0); PA(21:0/10:0); PA(21:0/12:0); PA(21:0/13:0); PA(21:0/14:0); PA(21:0/15:0); PA(21:0/16:0); PA(21:0/17:0); PA(21:0/18:0); PA(21:0/18:1(12Z)-2OH(9,10)); PA(21:0/18:1(12Z)-O(9S,10R)); PA(21:0/18:1(9Z)-O(12,13)); PA(21:0/18:2(10E,12Z)+=O(9)); PA(21:0/18:2(9Z,11E)+=O(13)); PA(21:0/18:3(10,12,15)-OH(9)); PA(21:0/18:3(9,11,15)-OH(13)); PA(21:0/19:0); PA(21:0/20:0); PA(21:0/20:3(5Z,11Z,14Z)-O(8,9)); PA(21:0/20:3(5Z,8Z,11Z)-O(14R,15S)); PA(21:0/20:3(5Z,8Z,14Z)-O(11S,12R)); PA(21:0/20:3(6,8,11)-OH(5)); PA(21:0/20:3(8Z,11Z,14Z)-2OH(5,6)); PA(21:0/20:3(8Z,11Z,14Z)-O(5,6)); PA(21:0/20:4(5E,8Z,12Z,14Z)-OH(11R)); PA(21:0/20:4(5Z,7E,11Z,14Z)-OH(9)); PA(21:0/20:4(5Z,8Z,10E,14Z)-OH(12S)); PA(21:0/20:4(5Z,8Z,11Z,13E)+=O(15)); PA(21:0/20:4(5Z,8Z,11Z,13E)-OH(15S)); PA(21:0/20:4(5Z,8Z,11Z,14Z)-OH(16R)); PA(21:0/20:4(5Z,8Z,11Z,14Z)-OH(17)); PA(21:0/20:4(5Z,8Z,11Z,14Z)-OH(18R)); PA(21:0/20:4(5Z,8Z,11Z,14Z)-OH(19S)); PA(21:0/20:4(5Z,8Z,11Z,14Z)-OH(20)); PA(21:0/20:4(6E,8Z,11Z,13E)-2OH(5S,15S)); PA(21:0/20:4(6E,8Z,11Z,14Z)+=O(5)); PA(21:0/20:4(6E,8Z,11Z,14Z)-OH(5S)); PA(21:0/20:4(6Z,8E,10E,14Z)-2OH(5S,12R)); PA(21:0/20:4(7E,9E,11Z,13E)-3OH(5S,6R,15S)); PA(21:0/20:4(8Z,11Z,14Z,17Z)-2OH(5S,6R)); PA(21:0/20:5(5Z,8Z,10E,14Z,17Z)-OH(12)); PA(21:0/20:5(5Z,8Z,11Z,14Z,16E)-OH(18)); PA(21:0/20:5(5Z,8Z,11Z,14Z,16E)-OH(18R)); PA(21:0/20:5(6E,8Z,11Z,14Z,17Z)-OH(5)); PA(21:0/20:5(7Z,9Z,11E,13E,17Z)-3OH(5,6,15)); PA(21:0/21:0); PA(21:0/22:0); PA(21:0/22:5(4Z,7Z,10Z,13Z,19Z)-O(16,17)); PA(21:0/22:6(4Z,7Z,10Z,12E,16Z,19Z)-OH(14)); PA(21:0/22:6(4Z,7Z,11E,13Z,15E,19Z)-2OH(10S,17)); PA(21:0/22:6(4Z,8Z,10Z,13Z,16Z,19Z)-OH(7)); PA(21:0/22:6(5Z,7Z,10Z,13Z,16Z,19Z)-OH(4)); PA(21:0/22:6(5Z,8E,10Z,13Z,15E,19Z)-2OH(7S, 17S)); PA(21:0/5-iso PGF2VI); PA(21:0/6 keto-PGF1alpha); PA(21:0/8:0); PA(21:0/a-13:0); PA(21:0/a-15:0); PA(21:0/a-17:0); PA(21:0/a-21:0); PA(21:0/a-25:0); PA(21:0/i-12:0); PA(21:0/i-13:0); PA(21:0/i-14:0); PA(21:0/i-15:0); PA(21:0/i-16:0); PA(21:0/i-17:0); PA(21:0/i-18:0); PA(21:0/i-19:0); PA(21:0/i-20:0); PA(21:0/i-21:0); PA(21:0/i-22:0); PA(21:0/i-24:0); PA(21:0/LTE4); PA(21:0/PGD1); PA(21:0/PGD2); PA(21:0/PGE1); PA(21:0/PGE2); PA(21:0/PGF1alpha); PA(21:0/PGF2alpha); PA(21:0/PGJ2); PA(21:0/TXB2); PA(22:0/10:0); PA(22:0/12:0); PA(22:0/13:0); PA(22:0/14:0); PA(22:0/14:1(9Z)); PA(22:0/15:0); PA(22:0/16:0); PA(22:0/16:1(9Z)); PA(22:0/17:0); PA(22:0/18:0); PA(22:0/18:1(11Z)); PA(22:0/18:1(12Z)-2OH(9,10)); PA(22:0/18:1(12Z)-O(9S,10R)); PA(22:0/18:1(9Z)); PA(22:0/18:1(9Z)-O(12,13)); PA(22:0/18:2(10E,12Z)+=O(9)); PA(22:0/18:2(9Z,11E)+=O(13)); PA(22:0/18:2(9Z,12Z)); PA(22:0/18:3(10,12,15)-OH(9)); PA(22:0/18:3(6Z,9Z,12Z)); PA(22:0/18:3(9,11,15)-OH(13)); PA(22:0/18:3(9Z,12Z,15Z)); PA(22:0/18:4(6Z,9Z,12Z,15Z)); PA(22:0/19:0); PA(22:0/20:0); PA(22:0/20:1(11Z)); PA(22:0/20:2(11Z,14Z)); PA(22:0/20:3(5Z,11Z,14Z)-O(8,9)); PA(22:0/20:3(5Z,8Z,11Z)); PA(22:0/20:3(5Z,8Z,11Z)-O(14R,15S)); PA(22:0/20:3(5Z,8Z,14Z)-O(11S,12R)); PA(22:0/20:3(6,8,11)-OH(5)); PA(22:0/20:3(8Z,11Z,14Z)); PA(22:0/20:3(8Z,11Z,14Z)-2OH(5,6)); PA(22:0/20:3(8Z,11Z,14Z)-O(5,6)); PA(22:0/20:4(5E,8Z,12Z,14Z)-OH(11R)); PA(22:0/20:4(5Z,7E,11Z,14Z)-OH(9)); PA(22:0/20:4(5Z,8Z,10E,14Z)-OH(12S)); PA(22:0/20:4(5Z,8Z,11Z,13E)+=O(15)); PA(22:0/20:4(5Z,8Z,11Z,13E)-OH(15S)); PA(22:0/20:4(5Z,8Z,11Z,14Z)); PA(22:0/20:4(5Z,8Z,11Z,14Z)-OH(16R)); PA(22:0/20:4(5Z,8Z,11Z,14Z)-OH(17)); PA(22:0/20:4(5Z,8Z,11Z,14Z)-OH(18R)); PA(22:0/20:4(5Z,8Z,11Z,14Z)-OH(19S)); PA(22:0/20:4(5Z,8Z,11Z,14Z)-OH(20)); PA(22:0/20:4(6E,8Z,11Z,13E)-2OH(5S,15S)); PA(22:0/20:4(6E,8Z,11Z,14Z)+=O(5)); PA(22:0/20:4(6E,8Z,11Z,14Z)-OH(5S)); PA(22:0/20:4(6Z,8E,10E,14Z)-2OH(5S,12R)); PA(22:0/20:4(7E,9E,11Z,13E)-3OH(5S,6R,15S)); PA(22:0/20:4(8Z,11Z,14Z,17Z)); PA(22:0/20:4(8Z,11Z,14Z,17Z)-2OH(5S,6R)); PA(22:0/20:5(5Z,8Z,10E,14Z,17Z)-OH(12)); PA(22:0/20:5(5Z,8Z,11Z,14Z,16E)-OH(18)); PA(22:0/20:5(5Z,8Z,11Z,14Z,16E)-OH(18R)); PA(22:0/20:5(5Z,8Z,11Z,14Z,17Z)); PA(22:0/20:5(6E,8Z,11Z,14Z,17Z)-OH(5)); PA(22:0/20:5(7Z,9Z,11E,13E,17Z)-3OH(5,6,15)); PA(22:0/21:0); PA(22:0/22:0); PA(22:0/22:1(13Z)); PA(22:0/22:2(13Z,16Z)); PA(22:0/22:4(7Z,10Z,13Z,16Z)); PA(22:0/22:5(4Z,7Z,10Z,13Z,16Z)); PA(22:0/22:5(4Z,7Z,10Z,13Z,19Z)-O(16,17)); PA(22:0/22:5(7Z,10Z,13Z,16Z,19Z)); PA(22:0/22:6(4Z,7Z,10Z,12E,16Z,19Z)-OH(14)); PA(22:0/22:6(4Z,7Z,10Z,13E,15E,19Z)-OH(17)); PA(22:0/22:6(4Z,7Z,10Z,13Z,16Z,19Z)); PA(22:0/22:6(4Z,7Z,11E,13Z,15E,19Z)-2OH(10S,17)); PA(22:0/22:6(4Z,8Z,10Z,13Z,16Z,19Z)-OH(7)); PA(22:0/22:6(5Z,7Z,10Z,13Z,16Z,19Z)-OH(4)); PA(22:0/22:6(5Z,8E,10Z,13Z,15E,19Z)-2OH(7S, 17S)); PA(22:0/24:0); PA(22:0/24:1(15Z)); PA(22:0/5-iso PGF2VI); PA(22:0/6 keto-PGF1alpha); PA(22:0/8:0); PA(22:0/a-13:0); PA(22:0/a-15:0); PA(22:0/a-17:0); PA(22:0/a-21:0); PA(22:0/a-25:0); PA(22:0/i-12:0); PA(22:0/i-13:0); PA(22:0/i-14:0); PA(22:0/i-15:0); PA(22:0/i-16:0); PA(22:0/i-17:0); PA(22:0/i-18:0); PA(22:0/i-19:0); PA(22:0/i-20:0); PA(22:0/i-21:0); PA(22:0/i-22:0); PA(22:0/i-24:0); PA(22:0/LTE4); PA(22:0/PGD1); PA(22:0/PGD2); PA(22:0/PGE1); PA(22:0/PGE2); PA(22:0/PGF1alpha); PA(22:0/PGF2alpha); PA(22:0/PGJ2); PA(22:0/TXB2); PA(22:1(13Z)/14:0); PA(22:1(13Z)/14:1(9Z)); PA(22:1(13Z)/15:0); PA(22:1(13Z)/16:0); PA(22:1(13Z)/16:1(9Z)); PA(22:1(13Z)/18:0); PA(22:1(13Z)/18:1(11Z)); PA(22:1(13Z)/18:1(12Z)-2OH(9,10)); PA(22:1(13Z)/18:1(12Z)-O(9S,10R)); PA(22:1(13Z)/18:1(9Z)); PA(22:1(13Z)/18:1(9Z)-O(12,13)); PA(22:1(13Z)/18:2(10E,12Z)+=O(9)); PA(22:1(13Z)/18:2(9Z,11E)+=O(13)); PA(22:1(13Z)/18:2(9Z,12Z)); PA(22:1(13Z)/18:3(10,12,15)-OH(9)); PA(22:1(13Z)/18:3(6Z,9Z,12Z)); PA(22:1(13Z)/18:3(9,11,15)-OH(13)); PA(22:1(13Z)/18:3(9Z,12Z,15Z)); PA(22:1(13Z)/18:4(6Z,9Z,12Z,15Z)); PA(22:1(13Z)/19:2(10Z,13Z)); PA(22:1(13Z)/20:0); PA(22:1(13Z)/20:1(11Z)); PA(22:1(13Z)/20:2(11Z,14Z)); PA(22:1(13Z)/20:3(5Z,11Z,14Z)-O(8,9)); PA(22:1(13Z)/20:3(5Z,8Z,11Z)); PA(22:1(13Z)/20:3(5Z,8Z,11Z)-O(14R,15S)); PA(22:1(13Z)/20:3(5Z,8Z,14Z)-O(11S,12R)); PA(22:1(13Z)/20:3(6,8,11)-OH(5)); PA(22:1(13Z)/20:3(8Z,11Z,14Z)); PA(22:1(13Z)/20:3(8Z,11Z,14Z)-2OH(5,6)); PA(22:1(13Z)/20:3(8Z,11Z,14Z)-O(5,6)); PA(22:1(13Z)/20:4(5E,8Z,12Z,14Z)-OH(11R)); PA(22:1(13Z)/20:4(5Z,7E,11Z,14Z)-OH(9)); PA(22:1(13Z)/20:4(5Z,8Z,10E,14Z)-OH(12S)); PA(22:1(13Z)/20:4(5Z,8Z,11Z,13E)+=O(15)); PA(22:1(13Z)/20:4(5Z,8Z,11Z,13E)-OH(15S)); PA(22:1(13Z)/20:4(5Z,8Z,11Z,14Z)); PA(22:1(13Z)/20:4(5Z,8Z,11Z,14Z)-OH(16R)); PA(22:1(13Z)/20:4(5Z,8Z,11Z,14Z)-OH(17)); PA(22:1(13Z)/20:4(5Z,8Z,11Z,14Z)-OH(18R)); PA(22:1(13Z)/20:4(5Z,8Z,11Z,14Z)-OH(19S)); PA(22:1(13Z)/20:4(5Z,8Z,11Z,14Z)-OH(20)); PA(22:1(13Z)/20:4(6E,8Z,11Z,13E)-2OH(5S,15S)); PA(22:1(13Z)/20:4(6E,8Z,11Z,14Z)+=O(5)); PA(22:1(13Z)/20:4(6E,8Z,11Z,14Z)-OH(5S)); PA(22:1(13Z)/20:4(6Z,8E,10E,14Z)-2OH(5S,12R)); PA(22:1(13Z)/20:4(7E,9E,11Z,13E)-3OH(5S,6R,15S)); PA(22:1(13Z)/20:4(8Z,11Z,14Z,17Z)); PA(22:1(13Z)/20:4(8Z,11Z,14Z,17Z)-2OH(5S,6R)); PA(22:1(13Z)/20:5(5Z,8Z,10E,14Z,17Z)-OH(12)); PA(22:1(13Z)/20:5(5Z,8Z,11Z,14Z,16E)-OH(18)); PA(22:1(13Z)/20:5(5Z,8Z,11Z,14Z,16E)-OH(18R)); PA(22:1(13Z)/20:5(5Z,8Z,11Z,14Z,17Z)); PA(22:1(13Z)/20:5(6E,8Z,11Z,14Z,17Z)-OH(5)); PA(22:1(13Z)/20:5(7Z,9Z,11E,13E,17Z)-3OH(5,6,15)); PA(22:1(13Z)/22:0); PA(22:1(13Z)/22:1(13Z)); PA(22:1(13Z)/22:2(13Z,16Z)); PA(22:1(13Z)/22:4(7Z,10Z,13Z,16Z)); PA(22:1(13Z)/22:5(4Z,7Z,10Z,13Z,16Z)); PA(22:1(13Z)/22:5(4Z,7Z,10Z,13Z,19Z)-O(16,17)); PA(22:1(13Z)/22:5(7Z,10Z,13Z,16Z,19Z)); PA(22:1(13Z)/22:6(4Z,7Z,10Z,12E,16Z,19Z)-OH(14)); PA(22:1(13Z)/22:6(4Z,7Z,10Z,13E,15E,19Z)-OH(17)); PA(22:1(13Z)/22:6(4Z,7Z,10Z,13Z,16Z,19Z)); PA(22:1(13Z)/22:6(4Z,7Z,11E,13Z,15E,19Z)-2OH(10S,17)); PA(22:1(13Z)/22:6(4Z,8Z,10Z,13Z,16Z,19Z)-OH(7)); PA(22:1(13Z)/22:6(5Z,7Z,10Z,13Z,16Z,19Z)-OH(4)); PA(22:1(13Z)/22:6(5Z,8E,10Z,13Z,15E,19Z)-2OH(7S, 17S)); PA(22:1(13Z)/24:0); PA(22:1(13Z)/24:1(15Z)); PA(22:1(13Z)/5-iso PGF2VI); PA(22:1(13Z)/6 keto-PGF1alpha); PA(22:1(13Z)/LTE4); PA(22:1(13Z)/PGD1); PA(22:1(13Z)/PGD2); PA(22:1(13Z)/PGE1); PA(22:1(13Z)/PGE2); PA(22:1(13Z)/PGF1alpha); PA(22:1(13Z)/PGF2alpha); PA(22:1(13Z)/PGJ2); PA(22:1(13Z)/TXB2); PA(22:2(13Z,16Z)/14:0); PA(22:2(13Z,16Z)/14:1(9Z)); PA(22:2(13Z,16Z)/15:0); PA(22:2(13Z,16Z)/16:0); PA(22:2(13Z,16Z)/16:1(9Z)); PA(22:2(13Z,16Z)/18:0); PA(22:2(13Z,16Z)/18:1(11Z)); PA(22:2(13Z,16Z)/18:1(12Z)-2OH(9,10)); PA(22:2(13Z,16Z)/18:1(12Z)-O(9S,10R)); PA(22:2(13Z,16Z)/18:1(9Z)); PA(22:2(13Z,16Z)/18:1(9Z)-O(12,13)); PA(22:2(13Z,16Z)/18:2(10E,12Z)+=O(9)); PA(22:2(13Z,16Z)/18:2(9Z,11E)+=O(13)); PA(22:2(13Z,16Z)/18:2(9Z,12Z)); PA(22:2(13Z,16Z)/18:3(10,12,15)-OH(9)); PA(22:2(13Z,16Z)/18:3(6Z,9Z,12Z)); PA(22:2(13Z,16Z)/18:3(9,11,15)-OH(13)); PA(22:2(13Z,16Z)/18:3(9Z,12Z,15Z)); PA(22:2(13Z,16Z)/18:4(6Z,9Z,12Z,15Z)); PA(22:2(13Z,16Z)/20:0); PA(22:2(13Z,16Z)/20:1(11Z)); PA(22:2(13Z,16Z)/20:2(11Z,14Z)); PA(22:2(13Z,16Z)/20:3(5Z,11Z,14Z)-O(8,9)); PA(22:2(13Z,16Z)/20:3(5Z,8Z,11Z)); PA(22:2(13Z,16Z)/20:3(5Z,8Z,11Z)-O(14R,15S)); PA(22:2(13Z,16Z)/20:3(5Z,8Z,14Z)-O(11S,12R)); PA(22:2(13Z,16Z)/20:3(6,8,11)-OH(5)); PA(22:2(13Z,16Z)/20:3(8Z,11Z,14Z)); PA(22:2(13Z,16Z)/20:3(8Z,11Z,14Z)-2OH(5,6)); PA(22:2(13Z,16Z)/20:3(8Z,11Z,14Z)-O(5,6)); PA(22:2(13Z,16Z)/20:4(5E,8Z,12Z,14Z)-OH(11R)); PA(22:2(13Z,16Z)/20:4(5Z,7E,11Z,14Z)-OH(9)); PA(22:2(13Z,16Z)/20:4(5Z,8Z,10E,14Z)-OH(12S)); PA(22:2(13Z,16Z)/20:4(5Z,8Z,11Z,13E)+=O(15)); PA(22:2(13Z,16Z)/20:4(5Z,8Z,11Z,13E)-OH(15S)); PA(22:2(13Z,16Z)/20:4(5Z,8Z,11Z,14Z)); PA(22:2(13Z,16Z)/20:4(5Z,8Z,11Z,14Z)-OH(16R)); PA(22:2(13Z,16Z)/20:4(5Z,8Z,11Z,14Z)-OH(17))

Protein: Acylglycerol kinase, mitochondrial (gene AGK, UniProt Q53H12, HMDBP08704, locus 7q34); also called HsMuLK, MuLK, Multi-substrate lipid kinase, Multiple substrate lipid kinase, hAGK (part 9 of 13)